Cecum.out.p_ctg.gfa.seq.fa.len.linear.fa.bin.762 (ParkinsonLab/ChickenGIT_modeling): L-isoleucine biosynthesis V
Organism: an organism or community that the file does not name
3 reactions.

1. Acetate:CoA ligase (AMP-forming) (rxn00175_c0), EC 6.2.1.1
   ATP + CoA + Acetate → PPi + H+ + AMP + Acetyl-CoA  (cytosol)
   KEGG R00235; MetaNetX MNXR95413

2. ATP:acetate adenylyltransferase (rxn00226_c0), EC 6.2.1.1
   ATP + Acetate → PPi + Acetyl adenylate  (cytosol)
   KEGG R00316; MetaNetX MNXR105307

3. acetyl adenylate:CoA acetyltransferase (rxn00176_c0), EC 6.2.1.1
   CoA + Acetyl adenylate → H+ + AMP + Acetyl-CoA  (cytosol)
   KEGG R00236; MetaNetX MNXR105304